Diaphorobacter-nitroreducens (paromita98/RECONSTRUCTION-OF-GENOME-SCALE-METABOLIC-MODEL): succinate to chytochrome c oxidase via cytochrome c6
Organism: Diaphorobacter nitroreducens
7 reactions and 8 genes.

1. Ferrocytochrome-c:oxygen oxidoreductase (rxn00058_c0), EC 1.9.3.1
   4 H+ + O2 + 4 Cytochrome c2+ => 2 H2O + 4 Cytochrome c3+  (cytosol)
   Genes: (NZ_CP016278_1_2137482_2136853 or NZ_CP016278_1_3944534_3945625) and (NZ_CP016278_1_2138941_2137544 or NZ_CP016278_1_3945733_3947292 or NZ_CP016278_1_521306_519336) and NZ_CP016278_1_3948390_3949202

2. fumarate reductase (rxn08527_c0), EC 1.3.5.1
   Fumarate + Menaquinol 8 => Succinate + Menaquinone 8  (cytosol)
   Genes: NZ_CP016278_1_500539_499844

3. fumarate reductase complex (i.e. FRD, involved in anaerobic respiration, repressed in aerobic respiration) (rxn09272_c0), EC 1.3.5.1
   Succinate + Ubiquinone-8 => Fumarate + Ubiquinol-8  (cytosol)
   Genes: NZ_CP016278_1_500539_499844 or NZ_CP016278_1_502375_500573

4. fumarate reductase (rxn08528_c0), EC 1.3.5.1
   Fumarate + 2-Demethylmenaquinol 8 => Succinate + 2-Demethylmenaquinone 8  (cytosol)
   Genes: NZ_CP016278_1_500539_499844

5. Succinic dehydrogenase (rxn09417_c0), EC 1.3.5.1
   Succinate + Ubiquinone-6 => Fumarate + Ubiquinol-6  (cytosol)
   Genes: NZ_CP016278_1_500539_499844 or NZ_CP016278_1_502375_500573

6. succinate dehydrogenase (menaquinol 7:0 proton) (rxn13706_c0), EC 1.3.5.1
   Fumarate [cytosol] + mql7 [extracellular space] <=> Succinate [cytosol] + Menaquinone 7 [extracellular space]
   Genes: NZ_CP016278_1_500539_499844

7. succinate dehydrogenase (methylmenaquinol 7: 0proton) (rxn13707_c0), EC 1.3.5.1
   Fumarate [cytosol] + methymenaquinol 7 [extracellular space] => Succinate [cytosol] + methylmenaquinone 7 [extracellular space]
   Genes: NZ_CP016278_1_500539_499844

Genes: NZ_CP016278_1_2137482_2136853, NZ_CP016278_1_3944534_3945625, NZ_CP016278_1_2138941_2137544, NZ_CP016278_1_3945733_3947292, NZ_CP016278_1_521306_519336, NZ_CP016278_1_3948390_3949202, NZ_CP016278_1_500539_499844, NZ_CP016278_1_502375_500573